L-lactaldehyde degradation (anaerobic) in an organism or community that the file does not name
Subsystem of SRR22360822_bin.19 (ParkinsonLab/Chicken_microbiome), a genome-scale metabolic model of an organism or community that the file does not name. It holds 4 reactions and 1 gene.

1. 1,2-Ethanediol:NAD+ oxidoreductase (rxn01305_c0), EC 1.1.1.77
   NAD + 1,2-Ethanediol <=> H+ + NADH + Glycolaldehyde  (cytosol)
   Genes: k141_114794_4616_5548
   KEGG R01781; MetaNetX MNXR107167

2. Propane-1,2-diol:NAD+ oxidoreductase (rxn01615_c0), EC 1.1.1.77
   NAD + 1,2-Propanediol <=> H+ + NADH + L-Lactaldehyde  (cytosol)
   Genes: k141_114794_4616_5548
   KEGG R02257; MetaNetX MNXR107413

3. (S)-Propane-1,2-diol:NAD+ oxidoreductase (rxn15317_c0), EC 1.1.1.77
   NAD + (2S)-propane-1,2-diol <=> H+ + NADH + L-Lactaldehyde  (cytosol)
   Genes: k141_114794_4616_5548

4. (R)-Propane-1,2-diol:NAD+ oxidoreductase (rxn02209_c0), EC 1.1.1.77
   NAD + (R)-1,2-Propanediol <=> H+ + NADH + D-Lactaldehyde  (cytosol)
   Genes: k141_114794_4616_5548
   KEGG R03080; MetaNetX MNXR95713